Pyrimidine catabolism in Helicobacter pylori Hp H 11
Subsystem of AGORA2 Helicobacter pylori Hp H 11, a genome-scale metabolic model of Helicobacter pylori Hp H 11, version 2.01. It holds 7 reactions and 6 genes.
Reactions are grouped by the subsystem they have in other AGORA2 strains.

- 2-Deoxy-5-hydroxymethylcytidine-5-diphosphate + ATP ⇌ 2-Deoxy-5-hydroxymethylcytidine-5-triphosphate + ADP in the cytoplasm. ATP:2-deoxy-5-hydroxymethylcytidine-5-diphosphate phosphotransferase, encoded by WP_000813733.1.
- Cytidine + H2O + H+ → Ammonium + Uridine in the cytoplasm. Cytidine Deaminase (EC 3.5.4.5), encoded by AYS41_RS03700.
- Deoxycytidine + H2O + H+ → Deoxyuridine + Ammonium in the cytoplasm. Deoxycytidine Deaminase (EC 3.5.4.5), encoded by AYS41_RS03700.
- dUTP + H2O → dUMP + H+ + Diphosphate in the cytoplasm. DUTP Diphosphatase (EC 3.6.1.-, 3.6.1.23, 3.6.1.9), encoded by WP_000694163.1 or AYS41_RS05125.
- dUMP + H2O → Deoxyuridine + phosphate in the cytoplasm. 5-Nucleotidase (dUMP) (EC 3.1.3.5, 3.1.3.89), encoded by AYS41_RS05440.
- 5,6-dihydrouracil + NAD+ → H+ + NADH + uracil in the cytoplasm. 5, 6-Dihydrouracil:NAD+ Oxidoreductase (EC 1.3.1.1), encoded by WP_000643522.1.
- H+ + NADH + Thymine → 5,6-dihydrothymine + NAD+ in the cytoplasm. 5, 6-Dihydrothymine:NAD+ Oxidoreductase (EC 1.3.1.1), encoded by WP_000643522.1.